Vitamin B6 metabolism in an organism or community that the file does not name
Subsystem of bin25.mdl (vicru93/Community-scale-metabolic-modelling-in-AD), a genome-scale metabolic model of an organism or community that the file does not name. It holds 5 reactions and 4 genes.
The model file names no subsystems; reactions are grouped by the subsystem or pathway that their identifiers have in BiGG, VMH, KEGG or MetaCyc, so a group may be only a fragment of its pathway.

reaction | equation | compartment | EC | gene rule | PMID
rxn00124_c0: ATP:pyridoxal 5'-phosphotransferase | ATP + Pyridoxal -> ADP + Pyridoxal phosphate + H+ | cytosol | 2.7.1.35 | bin25_SPAdes_re-assembly_contigs.fa_assembly.RAST.CDS.1257 and bin25_SPAdes_re-assembly_contigs.fa_assembly.RAST.CDS.1257_mRNA | -
rxn03446_c0: O-Phospho-4-hydroxy-L-threonine phospho-lyase (adding water) | H2O + 4-(Phosphonooxy)-threonine -> Phosphate + 4-Hydroxy-L-threonine | cytosol | 4.2.3.1 | bin25_SPAdes_re-assembly_contigs.fa_assembly.RAST.CDS.2058_mRNA and bin25_SPAdes_re-assembly_contigs.fa_assembly.RAST.CDS.2058 | -
rxn01396_c0: ATP:pyridoxine 5'-phosphotransferase | ATP + Pyridoxol -> ADP + H+ + Pyridoxine phosphate | cytosol | 2.7.1.-, 2.7.1.35 | bin25_SPAdes_re-assembly_contigs.fa_assembly.RAST.CDS.1257 and bin25_SPAdes_re-assembly_contigs.fa_assembly.RAST.CDS.1257_mRNA | -
rxn01807_c0: ATP:pyridoxal 5'-phosphotransferase | ATP + PM -> ADP + H+ + Pyridoxamine phosphate | cytosol | 2.7.1.35 | bin25_SPAdes_re-assembly_contigs.fa_assembly.RAST.CDS.1257 and bin25_SPAdes_re-assembly_contigs.fa_assembly.RAST.CDS.1257_mRNA | -
rxn05144_c0: Pyridoxal 5-phosphate synthase | L-Glutamine + Glyceraldehyde3-phosphate + D-Ribulose5-phosphate -> 3 H2O + Phosphate + Pyridoxal phosphate + L-Glutamate + H+ | cytosol | - | - | -